Pyruvate metabolism in Latilactobacillus sakei
Subsystem of Lactobacillus sakei strain RI-516 (Tjmoutinho/Lactobacillus), a genome-scale metabolic model of Latilactobacillus sakei. It holds 8 reactions and 14 genes.
The model file names no subsystems; reactions are grouped by the subsystem or pathway that their identifiers have in BiGG, VMH, KEGG or MetaCyc, so a group may be only a fragment of its pathway.

1. oxaloacetate carboxy-lyase (pyruvate-forming) (rxn00162_c), EC 1.1.1.38, 1.1.1.40, 4.1.1.112
   Oxaloacetate + H+ → CO2 + Pyruvate  (cytosol)
   Genes: 1599__SBML_DOTCSBML_DOT__peg_._1748 or 1599__SBML_DOTCSBML_DOT__peg_._1740 or 1599__SBML_DOTCSBML_DOT__peg_._1741 or 1599__SBML_DOTCSBML_DOT__peg_._605

2. Pyruvate:oxygen 2-oxidoreductase (phosphorylating) (rxn00152_c), EC 1.2.3.3
   O2 + Phosphate + Pyruvate + H+ → CO2 + H2O2 + Acetylphosphate  (cytosol)
   Genes: 1599__SBML_DOTCSBML_DOT__peg_._1255 or 1599__SBML_DOTCSBML_DOT__peg_._1779

3. diphosphate:acetate phosphotransferase (rxn00230_c), EC 2.7.2.12
   PPi + Acetate ⇌ Phosphate + Acetylphosphate  (cytosol)
   Genes: 1599__SBML_DOTCSBML_DOT__peg_._1909

4. (S)-Lactate:ferricytochrome-c 2-oxidoreductase (rxn00145_c), EC 1.1.2.3
   2 Cytochrome c3+ + L-Lactate ⇌ Pyruvate + 2 H+ + 2 Cytochrome c2+  (cytosol)
   Genes: 1599__SBML_DOTCSBML_DOT__peg_._1673 or 1599__SBML_DOTCSBML_DOT__peg_._481

5. ATP:pyruvate,phosphate phosphotransferase (rxn00151_c), EC 2.7.9.1
   ATP + Phosphate + Pyruvate ⇌ PPi + AMP + Phosphoenolpyruvate + 2 H+  (cytosol)
   Genes: 1599__SBML_DOTCSBML_DOT__peg_._226

6. Acetyl-CoA:formate C-acetyltransferase (rxn00157_c), EC 2.3.1.54
   Acetyl-CoA + Formate ⇌ CoA + Pyruvate  (cytosol)
   Genes: 1599__SBML_DOTCSBML_DOT__peg_._725 or 1599__SBML_DOTCSBML_DOT__peg_._726

7. (S)-malate:NAD+ oxidoreductase (decarboxylating) (rxn00159_c), EC 1.1.1.38, 1.1.1.39
   NAD + L-Malate → NADH + CO2 + Pyruvate  (cytosol)
   Genes: 1599__SBML_DOTCSBML_DOT__peg_._1670

8. (S)-lactate acetaldehyde-lyase (formate-forming) (rxn00542_c), EC 4.1.2.36
   L-Lactate ⇌ Formate + Acetaldehyde  (cytosol)
   Genes: 1599__SBML_DOTCSBML_DOT__peg_._1293

Genes: 1599__SBML_DOTCSBML_DOT__peg_._1255, 1599__SBML_DOTCSBML_DOT__peg_._1779, 1599__SBML_DOTCSBML_DOT__peg_._1748, 1599__SBML_DOTCSBML_DOT__peg_._1740, 1599__SBML_DOTCSBML_DOT__peg_._1741, 1599__SBML_DOTCSBML_DOT__peg_._605, 1599__SBML_DOTCSBML_DOT__peg_._1673, 1599__SBML_DOTCSBML_DOT__peg_._481, 1599__SBML_DOTCSBML_DOT__peg_._226, 1599__SBML_DOTCSBML_DOT__peg_._1670, 1599__SBML_DOTCSBML_DOT__peg_._1909, 1599__SBML_DOTCSBML_DOT__peg_._1293, 1599__SBML_DOTCSBML_DOT__peg_._725, 1599__SBML_DOTCSBML_DOT__peg_._726